bin13.mdl (vicru93/Community-scale-metabolic-modelling-in-AD): Lysine biosynthesis
Organism: an organism or community that the file does not name
10 reactions and 8 genes.
The model file names no subsystems; reactions are grouped by the subsystem or pathway that their identifiers have in BiGG, VMH, KEGG or MetaCyc, so a group may be only a fragment of its pathway.

- H2O + N-Succinyl-L-2,6-diaminopimelate <=> Succinate + LL-2,6-Diaminopimelate in the cytosol. N-Succinyl-LL-2,6-diaminoheptanedioate amidohydrolase (EC 3.5.1.18), encoded by bin13_SPAdes_re-assembly_contigs.fa_assembly.RAST.CDS.1342_mRNA and bin13_SPAdes_re-assembly_contigs.fa_assembly.RAST.CDS.1342.
- LL-2,6-Diaminopimelate <=> meso-2,6-Diaminopimelate in the cytosol. LL-2,6-Diaminoheptanedioate 2-epimerase (EC 5.1.1.7), encoded by bin13_SPAdes_re-assembly_contigs.fa_assembly.RAST.CDS.1896 and bin13_SPAdes_re-assembly_contigs.fa_assembly.RAST.CDS.1896_mRNA.
- ATP + meso-2,6-Diaminopimelate + UDP-N-acetylmuramoyl-L-alanyl-D-glutamate => ADP + Phosphate + H+ + UDP-N-acetylmuramoyl-L-alanyl-D-gamma-glutamyl-meso-2-6-diaminopimelate in the cytosol. UDP-N-acetylmuramoyl-L-alanyl-D-glutamate:(L)-meso-2,6-diaminoheptanedioate gamma-ligase (ADP-forming) (EC 6.3.2.13), encoded by bin13_SPAdes_re-assembly_contigs.fa_assembly.RAST.CDS.1799_mRNA and bin13_SPAdes_re-assembly_contigs.fa_assembly.RAST.CDS.1799.
- ATP + Ala-Ala + UDP-N-acetylmuramoyl-L-alanyl-D-gamma-glutamyl-meso-2-6-diaminopimelate => ADP + Phosphate + H+ + UDP-N-acetylmuramoyl-L-alanyl-D-glutamyl-6-carboxy-L-lysyl-D-alanyl- D-alanine in the cytosol. UDP-N-acetylmuramoyl-L-alanyl-D-glutamyl-meso-2,6-diaminoheptanedioate:D-alanyl-D-alanine ligase(ADP-forming) (EC 6.3.2.15, 6.3.2.10), encoded by bin13_SPAdes_re-assembly_contigs.fa_assembly.RAST.CDS.550 and bin13_SPAdes_re-assembly_contigs.fa_assembly.RAST.CDS.550_mRNA.
- H+ + meso-2,6-Diaminopimelate => CO2 + L-Lysine in the cytosol. meso-2,6-diaminoheptanedioate carboxy-lyase (L-lysine-forming) (EC 4.1.1.20), no gene assigned.
- L-2-Amino-6-oxopimelate => H2O + H+ + tetrahydrodipicolinate in the cytosol. rxn03012 (EC 3.5.99.-), no gene assigned.
- H2O + Acetyl-CoA + tetrahydrodipicolinate => CoA + L-2-Acetamido-6-oxopimelate in the cytosol. Acetyl-CoA:L-2,3,4,5-tetrahydrodipicolinate N2-acetyltransferase (EC 2.3.1.89), no gene assigned.
- L-2-Acetamido-6-oxopimelate + L-Glutamate => N-acetyl-LL-2,6-diaminopimelate + 2-Oxoglutarate in the cytosol. Acetyl-L,L-diaminopimelate aminotransferase (EC 2.6.1.-), no gene assigned.
- H2O + N-acetyl-LL-2,6-diaminopimelate => Acetate + LL-2,6-Diaminopimelate in the cytosol. N6-Acetyl-LL-2,6-diaminoheptanedioate amidohydrolase (EC 3.5.1.47), no gene assigned.
- NADPH + H+ + Dihydrodipicolinate => NADP + tetrahydrodipicolinate in the cytosol. 2,3,4,5-Tetrahydrodipicolinate:NADP+ oxidoreductase (EC 1.3.1.26), no gene assigned.